Methane metabolism in Mycoplasma leachii (strain 99/014/6)
Subsystem of Path2Models BMID000000142289, a genome-scale metabolic model of Mycoplasma leachii (strain 99/014/6). It holds 13 reactions and 15 genes.
The model assigns no subsystems; reactions are grouped by the KEGG pathway of their KEGG reaction, so a group may be only a fragment of its pathway. Arrows are two-way because the pipeline did not curate directions.

reaction | equation | compartment | EC | gene rule | PMID
MNXR2184_i: D-fructose-1,6-bisphosphate D-glyceraldehyde-3-phosphate-lyase (glycerone-phosphate-forming) | D-fructofuranose 1,6-bisphosphate(4-) <-> D-glyceraldehyde 3-phosphate + glycerone phosphate | intracellular | 4.1.2.13 | MLEA_003890 | -
MNXR1537_i: ATP:glycerone phosphotransferase | H(+) + ADP + glycerone phosphate <-> ATP + glycerone | intracellular | 2.7.1.29 | MLEA_004890 or MLEA_006760 | -
MNXR4195_i: 2-Phospho-D-glycerate 2,3-phosphomutase | 3-phospho-D-glycerate <-> 2-phospho-D-glycerate | intracellular | 5.4.2.1, 5.4.2.4 | MLEA_007420 | -
MNXR1898_i: 2-phospho-D-glycerate hydro-lyase (phosphoenolpyruvate-forming) | H2O + phosphoenolpyruvate <-> 2-phospho-D-glycerate | intracellular | 4.2.1.11 | MLEA_004650 | -
MNXR39694_i: ATP:D-fructose-6-phosphate 1-phosphotransferase | H(+) + D-fructofuranose 1,6-bisphosphate(4-) + ADP <-> ATP + beta-D-fructofuranose 6-phosphate(2-) | intracellular | 2.7.1.11 | MLEA_004720 | -
MNXR39683_i: D-Fructose-1,6-bisphosphate 1-phosphohydrolase | H2O + D-fructofuranose 1,6-bisphosphate(4-) <-> beta-D-fructofuranose 6-phosphate(2-) + phosphate | intracellular | 3.1.3.11 | MLEA_004720 | -
MNXR4502_i: acetyl-CoA:phosphate acetyltransferase | CoA + acetyl phosphate(2-) <-> acetyl-CoA(4-) + phosphate | intracellular | 2.3.1.8 | MLEA_004820 | -
MNXR56605_i: pyruvate:ferredoxin 2-oxidoreductase (CoA-acetylating) | H(+) + CO(2) + reduced ferredoxin + acetyl-CoA(4-) <-> CoA + oxidized ferredoxin + pyruvate | intracellular | 1.2.7.-, 1.2.7.1 | MLEA_002430 or MLEA_004780 or MLEA_004790 or MLEA_004800 or MLEA_004810 | -
MNXR4414_i: ATP:pyruvate,water phosphotransferase | H2O + pyruvate + ATP <-> 2 H(+) + AMP + phosphoenolpyruvate + phosphate | intracellular | 2.7.9.2 | MLEA_004730 | -
MNXR390_i: ATP:acetate phosphotransferase | acetyl phosphate(2-) + ADP <-> acetate + ATP | intracellular | 2.7.2.1, 2.7.2.15 | MLEA_004830 | -
MNXR2619_i: 5,10-Methylenetetrahydrofolate:glycine hydroxymethyltransferase | (6R)-5,10-methylenetetrahydrofolate + H2O + glycine <-> L-serine + (6S)-5,6,7,8-tetrahydrofolate | intracellular | 2.1.2.1 | MLEA_000890 | -
MNXR18595_i: 5,10-methylenetetrahydromethanopterin:glycine hydroxymethyltransferase | H2O + glycine + 5,10-methylenetetrahydromethanopterin(3-) <-> L-serine + 5,6,7,8-tetrahydromethanopterin(3-) | intracellular | 2.1.2.-, 2.1.2.1 | MLEA_000890 | -
MNXR5465_i: L-Serine:glyoxylate aminotransferase | L-serine + glyoxylate <-> glycine + 3-hydroxypyruvate | intracellular | 2.6.1.45 | MLEA_000890 | -